One subsystem of Arnold2014_fum2_Cold_Loopless_100140 (HAHerrmann/FluxSamplingCol0Fum2), a genome-scale metabolic model of Arabidopsis thaliana: 3 reactions and 7 genes.

1. Pyr dehydrogenase, EC 2.2.1.6, 1.2.4.1
   Pyruvate + ThPP, Thiamine pyrophosphate + H+, proton -> CO2, carbon dioxide + 2-(alpha-Hydroxyethyl)thiamine diphosphate  (mitochondrion)
   Genes: 2*(E1 ALPHA [AT1G59900]) and 2*(MAB1 [AT5G50850])

2. Pyr dehydrogenase, EC 1.2.4.1
   2-(alpha-Hydroxyethyl)thiamine diphosphate + Lipoamide -> ThPP, Thiamine pyrophosphate + Acetyldihydrolipoamide  (mitochondrion)
   Genes: 2*(E1 ALPHA [AT1G59900]) and 2*(MAB1 [AT5G50850])

3. DHL acetyltransferase, EC 2.3.1.12
   CoA + Acetyldihydrolipoamide -> Acetyl-Coenzyme A + Dihydrolipoamide  (mitochondrion)
   Genes: 3*(LTA3 [AT3G52200] or AT3G13930 or AT1G54220)

Genes: 2*, E1 ALPHA, MAB1, 3*, LTA3, AT3G13930, AT1G54220

Subsystem: pyruvate decarboxylation